Urea cycle in Homo sapiens
Subsystem of mitomodels (opencobra/cobratoolbox), a genome-scale metabolic model of Homo sapiens. It holds 17 reactions and 13 genes.

1. N-acetyl-g-glutamyl-phosphate reductase, irreversible, mitochondrial (AGPRim), EC 1.2.1.38
   proton + Nicotinamide adenine dinucleotide phosphate - reduced + N-acetyl-L-gamma-glutamyl phosphate(3-) -> Nicotinamide adenine dinucleotide phosphate + hydrogenphosphate + 2-acetamido-5-oxopentanoate  (mitochondrion)
   Genes: ALDH18A1

2. arginase (m) (ARGNm), EC 3.5.3.1
   Water + L-argininium(1+) -> Urea + Ornithine  (mitochondrion)
   Genes: ARG2
   Evidence: PMID 9144563

3. ornithine carbamoyltransferase, irreversible (OCBTm), EC 2.1.3.3
   Ornithine + Carbamoyl phosphate -> proton + hydrogenphosphate + L-citrulline  (mitochondrion)
   Genes: OTC
   Evidence: PMID 12538786, 6372096

4. ornithine transaminase reversible (m) (ORNTArm), EC 2.6.1.13
   2-Oxoglutarate + Ornithine <-> L-glutamate(1-) + L-Glutamate 5-semialdehyde  (mitochondrion)
   Genes: OAT
   Evidence: PMID 9514741
   Note: kh 1/7/03 SAB m

5. L-Glutamate 5-semialdehyde:NAD+ oxidoreductase Arginine and proline metabolism EC:1.5.1.12 (r0074)
   Water + Nicotinamide adenine dinucleotide + L-Glutamate 5-semialdehyde <-> 2 proton + Nicotinamide adenine dinucleotide - reduced + L-glutamate(1-)  (mitochondrion)
   Genes: ALDH4A1
   Evidence: PMID 1286669, 2211729

6. N-acteylglutamate synthase, mitochondrial (ACGSm), EC 2.3.1.1
   L-glutamate(1-) + Acetyl-CoA -> proton + Coenzyme A + N-acetyl-L-glutamate(2-)  (mitochondrion)
   Genes: NAGS
   Evidence: PMID 12459178

7. glutamate 5-kinase (m) (GLU5Km), EC 2.7.2.11
   L-glutamate(1-) + ATP -> ADP + L-Glutamate 5-phosphate  (mitochondrion)
   Genes: ALDH18A1
   Evidence: PMID 10037775

8. glutamate-5-semialdehyde dehydrogenase (m) (G5SDym), EC 1.2.1.41
   proton + Nicotinamide adenine dinucleotide phosphate - reduced + L-Glutamate 5-phosphate -> Nicotinamide adenine dinucleotide phosphate + hydrogenphosphate + L-Glutamate 5-semialdehyde  (mitochondrion)
   Genes: ALDH18A1
   Evidence: PMID 10037775
   Note: SAB m TDV: name change from G5SDm

9. Urea transport via diffusion (UREAtm)
   Urea [cytosol] <-> Urea [mitochondrion]
   Genes: AQP9
   Evidence: PMID 12096044, 16126913, 9733774

10. Creatine transport to/from mitochondria via diffusion (CREATtmdiffir)
   creatine [cytosol] -> creatine [mitochondrion]
   Evidence: PMID 14977199, 3896131

11. ATP Creatine kinase (CK), EC 2.7.3.2
   ATP + creatine <-> ADP + N-phosphocreatinate(2-)  (mitochondrion)
   Genes: (CKMT1B) or (CKMT2) or (CKMT1A)
   Evidence: PMID 1917943, 2914937
   Note: kegg C02305 MJC

12. Phosphocreatine transport to/from mitochondria via diffusion (PCREATtmdiffir)
   N-phosphocreatinate(2-) [mitochondrion] -> N-phosphocreatinate(2-) [cytosol]
   Evidence: PMID 14977199, 3896131

13. Sarcosine dehydrogenase (m) (SARDHm), EC 1.5.99.2
   Flavin adenine dinucleotide oxidized + Sarcosine + 5,6,7,8-Tetrahydrofolate -> Flavin adenine dinucleotide reduced + Glycine + 5,10-Methylenetetrahydrofolate  (mitochondrion)
   Genes: SARDH
   Evidence: PMID 10444331
   Note: SAB EC # is questionable overall reaction is questionable

14. Carbon-dioxide:ammonia ligase (ADP-forming,carbamate-phosphorylating) Urea cycle and metabolism of amino groups / Nitrogen metabolism EC:6.3.4.16 (r0034)
   Water + carbon dioxide + 2 ATP + Ammonium -> 3 proton + 2 ADP + hydrogenphosphate + Carbamoyl phosphate  (mitochondrion)
   Genes: CPS1
   Evidence: PMID 15897806, 175068, 2893372, 3886433, 4347313, 7248316

15. L-Glutamine:pyruvate aminotransferase Glutamate metabolism EC:2.6.1.15 (r0157)
   pyruvate + L-glutamine -> L-alanine + 2-oxoglutaramate  (mitochondrion)
   Evidence: PMID 12850267, 1296212, 3003500, 4762917, 4797019, 4822504, 5059882

16. 2-Oxoglutaramate amidohydrolase Glutamate metabolism EC:3.5.1.3 (r0086)
   Water + 2-oxoglutaramate -> 2-Oxoglutarate + Ammonium  (mitochondrion)
   Genes: NIT2
   Evidence: PMID 3003502, 319948, 4436326, 5114531, 894284

17. RE2032 (RE2032M), EC 2.3.1.1
   Acetyl-CoA + L-asparagine <-> proton + Coenzyme A + N-acetyl-L-asparagine  (mitochondrion)
   Genes: NAGS
   Evidence: PMID 12459178, 12594532

Genes: NAGS, ALDH18A1, ARG2, CKMT1B, CKMT2, CKMT1A, OTC, OAT, SARDH, AQP9, CPS1, ALDH4A1, NIT2